Lactobacillus parabuchneri strain FAM21838 (Tjmoutinho/Lactobacillus): Drug metabolism - cytochrome P450
Organism: Lentilactobacillus parabuchneri
3 reactions and 5 genes.
The model file names no subsystems; reactions are grouped by the subsystem or pathway that their identifiers have in BiGG, VMH, KEGG or MetaCyc, so a group may be only a fragment of its pathway.

1. 4-hydroxy-5-phenyltetrahydro-1,3-oxazin-2-one:NAD+ oxidoreductase, EC 1.1.1.1
   NAD + 4-Hydroxy-5-phenyltetrahydro-1,3-oxazin-2-one <-> NADH + H+ + 5-Phenyl-1,3-oxazinane-2,4-dione  (cytosol)
   Genes: 152331_._18_._peg_._1108 or 152331_._18_._peg_._1474 or 152331_._18_._peg_._1867 or 152331_._18_._peg_._2060 or 152331_._18_._peg_._55

2. alcophosphamide:NAD+ oxidoreductase, EC 1.1.1.1
   NADH + H+ + Aldophosphamide <-> NAD + Alcophosphamide  (cytosol)
   Genes: 152331_._18_._peg_._1108 or 152331_._18_._peg_._1474 or 152331_._18_._peg_._1867 or 152331_._18_._peg_._2060 or 152331_._18_._peg_._55

3. 2-phenyl-1,3-propanediol monocarbamate:NAD+ oxidoreductase, EC 1.1.1.1
   NAD + 2-Phenyl-1,3-propanediol monocarbamate <-> NADH + H+ + 3-Carbamoyl-2-phenylpropionaldehyde  (cytosol)
   Genes: 152331_._18_._peg_._1108 or 152331_._18_._peg_._1474 or 152331_._18_._peg_._1867 or 152331_._18_._peg_._2060 or 152331_._18_._peg_._55